# Metabolic pathways - Halomonas sp. TD01 (part 3 of 9)
KEGG pathway hbp01100
Organism: Halomonas sp. TD01 (Prokaryotes > Bacteria > other Gammaproteobacteria > Halomonas)
Projected from a reference pathway through KEGG orthologs, so not all of it need apply to this organism.

Betaine degradation, bacteria, betaine => pyruvate (module M00975, complete in this genome):
(1) Betaine <=> N,N-Dimethylglycine. Betaine + NADH + H+ + Oxygen <=> N,N-Dimethylglycine + NAD+ + Formaldehyde + H2O (R13016, EC 1.14.13.251). Catalysed by glycine betaine monooxygenase A: HPTD01_739; glycine betaine monooxygenase B: HPTD01_738.
(2) N,N-Dimethylglycine <=> Sarcosine. N,N-Dimethylglycine + 2 Oxidized ferredoxin + H2O <=> Sarcosine + Formaldehyde + 2 Reduced ferredoxin + 2 H+ (R13028, EC 1.5.7.3). Catalysed by N,N-dimethylglycine/sarcosine dehydrogenase: HPTD01_748; N,N-dimethylglycine/sarcosine dehydrogenase ferredoxin subunit: HPTD01_747; N,N-dimethylglycine/sarcosine catabolism electron transfer flavoprotein subunit alpha: HPTD01_746; N,N-dimethylglycine/sarcosine catabolism electron transfer flavoprotein subunit beta: HPTD01_745.
(3) Sarcosine <=> Glycine. Sarcosine + H2O + Oxygen <=> Glycine + Formaldehyde + Hydrogen peroxide (R00610, EC 1.5.3.1). Catalysed by sarcosine oxidase, subunit alpha: HPTD01_733; sarcosine oxidase, subunit beta: HPTD01_735; sarcosine oxidase, subunit delta: HPTD01_734; sarcosine oxidase, subunit gamma: HPTD01_732. Alternatively: Sarcosine + Tetrahydrofolate + Oxygen <=> Glycine + 5,10-Methylenetetrahydrofolate + Hydrogen peroxide (R12967, EC 1.5.3.24). Catalysed by sarcosine oxidase, subunit alpha: HPTD01_733; sarcosine oxidase, subunit beta: HPTD01_735; sarcosine oxidase, subunit delta: HPTD01_734; sarcosine oxidase, subunit gamma: HPTD01_732. Alternatively: Sarcosine + 2 Oxidized ferredoxin + H2O <=> Glycine + Formaldehyde + 2 Reduced ferredoxin + 2 H+ (R13029, EC 1.5.7.3). Catalysed by N,N-dimethylglycine/sarcosine dehydrogenase: HPTD01_748; N,N-dimethylglycine/sarcosine dehydrogenase ferredoxin subunit: HPTD01_747; N,N-dimethylglycine/sarcosine catabolism electron transfer flavoprotein subunit alpha: HPTD01_746; N,N-dimethylglycine/sarcosine catabolism electron transfer flavoprotein subunit beta: HPTD01_745.
(4) Glycine <=> L-Serine. 5,10-Methylenetetrahydrofolate + Glycine + H2O <=> Tetrahydrofolate + L-Serine (R00945, EC 2.1.2.1). Catalysed by glycine hydroxymethyltransferase: HPTD01_2370, HPTD01_736.
(5) L-Serine <=> Pyruvate. L-Serine <=> Pyruvate + Ammonia (R00220, EC 4.3.1.17, 4.3.1.19). Catalysed by L-serine dehydratase: HPTD01_2074, HPTD01_730; threonine dehydratase: HPTD01_1133.

UDP-MurNAc biosynthesis, Fru-6P => UDP-MurNAc (module M00995, complete in this genome):
(1) D-Fructose 6-phosphate <=> D-Glucosamine 6-phosphate. L-Glutamine + D-Fructose 6-phosphate <=> L-Glutamate + D-Glucosamine 6-phosphate (R00768, EC 2.6.1.16). Catalysed by glutamine---fructose-6-phosphate transaminase (isomerizing): HPTD01_2474, HPTD01_77.
(2) D-Glucosamine 6-phosphate <=> alpha-D-Glucosamine 1-phosphate. alpha-D-Glucosamine 1-phosphate <=> D-Glucosamine 6-phosphate (R02060, EC 5.4.2.10). Catalysed by phosphoglucosamine mutase: HPTD01_2475.
(3) alpha-D-Glucosamine 1-phosphate <=> N-Acetyl-alpha-D-glucosamine 1-phosphate. Acetyl-CoA + alpha-D-Glucosamine 1-phosphate <=> CoA + N-Acetyl-alpha-D-glucosamine 1-phosphate (R05332, EC 2.3.1.157). Catalysed by bifunctional UDP-N-acetylglucosamine pyrophosphorylase / glucosamine-1-phosphate N-acetyltransferase: HPTD01_1195.
(4) N-Acetyl-alpha-D-glucosamine 1-phosphate <=> UDP-N-acetyl-alpha-D-glucosamine. UTP + N-Acetyl-alpha-D-glucosamine 1-phosphate <=> Diphosphate + UDP-N-acetyl-alpha-D-glucosamine (R00416, EC 2.7.7.23). Catalysed by bifunctional UDP-N-acetylglucosamine pyrophosphorylase / glucosamine-1-phosphate N-acetyltransferase: HPTD01_1195.
(5) UDP-N-acetyl-alpha-D-glucosamine <=> UDP-N-acetyl-3-(1-carboxyvinyl)-D-glucosamine. Phosphoenolpyruvate + UDP-N-acetyl-alpha-D-glucosamine <=> UDP-N-acetyl-3-(1-carboxyvinyl)-D-glucosamine + Orthophosphate (R00660, EC 2.5.1.7). Catalysed by UDP-N-acetylglucosamine 1-carboxyvinyltransferase: HPTD01_2639.
(6) UDP-N-acetyl-3-(1-carboxyvinyl)-D-glucosamine <=> UDP-N-acetylmuramate. UDP-N-acetylmuramate + NAD+ <=> UDP-N-acetyl-3-(1-carboxyvinyl)-D-glucosamine + NADH + H+ (R03191, EC 1.3.1.98). Catalysed by UDP-N-acetylmuramate dehydrogenase: HPTD01_2690. Alternatively: UDP-N-acetylmuramate + NADP+ <=> UDP-N-acetyl-3-(1-carboxyvinyl)-D-glucosamine + NADPH + H+ (R03192, EC 1.3.1.98). Catalysed by UDP-N-acetylmuramate dehydrogenase: HPTD01_2690.

Tryptophan biosynthesis, chorismate => tryptophan (module M00023, complete in this genome):
(1) Chorismate <=> Anthranilate. Chorismate + Ammonia <=> Anthranilate + Pyruvate + H2O (R00985, EC 4.1.3.27). Catalysed by anthranilate synthase component I: HPTD01_2756; anthranilate synthase component II: HPTD01_2755, HPTD01_3765. Alternatively: Chorismate + L-Glutamine <=> Anthranilate + Pyruvate + L-Glutamate (R00986, EC 4.1.3.27). Catalysed by anthranilate synthase component I: HPTD01_2756; anthranilate synthase component II: HPTD01_2755, HPTD01_3765.
(2) Anthranilate <=> N-(5-Phospho-D-ribosyl)anthranilate. N-(5-Phospho-D-ribosyl)anthranilate + Diphosphate <=> Anthranilate + 5-Phospho-alpha-D-ribose 1-diphosphate (R01073, EC 2.4.2.18). Catalysed by anthranilate phosphoribosyltransferase: HPTD01_3764.
(3) N-(5-Phospho-D-ribosyl)anthranilate <=> 1-(2-Carboxyphenylamino)-1-deoxy-D-ribulose 5-phosphate (R03509, EC 5.3.1.24). Catalysed by phosphoribosylanthranilate isomerase: HPTD01_3355.
(4) 1-(2-Carboxyphenylamino)-1-deoxy-D-ribulose 5-phosphate <=> Indoleglycerol phosphate. 1-(2-Carboxyphenylamino)-1-deoxy-D-ribulose 5-phosphate <=> Indoleglycerol phosphate + CO2 + H2O (R03508, EC 4.1.1.48). Catalysed by indole-3-glycerol phosphate synthase: HPTD01_3763.
(5) Indoleglycerol phosphate <=> L-Tryptophan. L-Serine + Indoleglycerol phosphate <=> L-Tryptophan + D-Glyceraldehyde 3-phosphate + H2O (R02722, EC 4.2.1.20). Catalysed by tryptophan synthase alpha chain: HPTD01_2255, HPTD01_3353; tryptophan synthase beta chain: HPTD01_2254, HPTD01_3354.

Ornithine biosynthesis, glutamate => ornithine (module M00028, complete in this genome):
(1) L-Glutamate <=> N-Acetyl-L-glutamate. Acetyl-CoA + L-Glutamate <=> CoA + N-Acetyl-L-glutamate (R00259, EC 2.3.1.1). Catalysed by glutamate N-acetyltransferase / amino-acid N-acetyltransferase: HPTD01_2677; amino-acid N-acetyltransferase: HPTD01_385.
(2) N-Acetyl-L-glutamate <=> N-Acetyl-L-glutamate 5-phosphate. ATP + N-Acetyl-L-glutamate <=> ADP + N-Acetyl-L-glutamate 5-phosphate (R02649, EC 2.7.2.8). Catalysed by acetylglutamate kinase: HPTD01_656.
(3) N-Acetyl-L-glutamate 5-phosphate <=> N-Acetyl-L-glutamate 5-semialdehyde. N-Acetyl-L-glutamate 5-semialdehyde + Orthophosphate + NADP+ <=> N-Acetyl-L-glutamate 5-phosphate + NADPH + H+ (R03443, EC 1.2.1.38). Catalysed by N-acetyl-gamma-glutamyl-phosphate reductase: HPTD01_1173.
(4) N-Acetyl-L-glutamate 5-semialdehyde <=> N-Acetylornithine. N-Acetylornithine + 2-Oxoglutarate <=> N-Acetyl-L-glutamate 5-semialdehyde + L-Glutamate (R02283, EC 2.6.1.11). Catalysed by acetylornithine/N-succinyldiaminopimelate aminotransferase: HPTD01_2189.
(5) N-Acetylornithine <=> L-Ornithine. N-Acetylornithine + H2O <=> Acetate + L-Ornithine (R00669, EC 3.5.1.16). Catalysed by acetylornithine deacetylase: HPTD01_883, HPTD01_896. Alternatively: N-Acetylornithine + L-Glutamate <=> L-Ornithine + N-Acetyl-L-glutamate (R02282, EC 2.3.1.35). Catalysed by glutamate N-acetyltransferase / amino-acid N-acetyltransferase: HPTD01_2677.

Pyrimidine degradation, uracil => beta-alanine, thymine => 3-aminoisobutanoate (module M00046, complete in this genome):
(1) Uracil <=> 5,6-Dihydrouracil. 5,6-Dihydrouracil + NAD+ <=> Uracil + NADH + H+ (R00977, EC 1.3.1.1). Catalysed by dihydropyrimidine dehydrogenase (NAD+) subunit PreT: HPTD01_1622; dihydropyrimidine dehydrogenase (NAD+) subunit PreA: HPTD01_1621.
(2) 5,6-Dihydrouracil <=> 3-Ureidopropionate. 5,6-Dihydrouracil + H2O <=> 3-Ureidopropionate (R02269, EC 3.5.2.2). Catalysed by dihydropyrimidinase: HPTD01_1623.
(3) 3-Ureidopropionate <=> beta-Alanine. 3-Ureidopropionate + H2O <=> beta-Alanine + CO2 + Ammonia (R00905, EC 3.5.1.6). Catalysed by beta-ureidopropionase: HPTD01_1624; beta-ureidopropionase / N-carbamoyl-L-amino-acid hydrolase: HPTD01_1580, HPTD01_1601.
(4) New starting compound: Thymine <=> (R)-5,6-Dihydrothymine. (R)-5,6-Dihydrothymine + NAD+ <=> Thymine + NADH + H+ (R11026, EC 1.3.1.1). Catalysed by dihydropyrimidine dehydrogenase (NAD+) subunit PreT: HPTD01_1622; dihydropyrimidine dehydrogenase (NAD+) subunit PreA: HPTD01_1621.
(5) (R)-5,6-Dihydrothymine <=> (R)-3-Ureidoisobutyrate. (R)-5,6-Dihydrothymine + H2O <=> (R)-3-Ureidoisobutyrate (R03055, EC 3.5.2.2). Catalysed by dihydropyrimidinase: HPTD01_1623.
(6) (R)-3-Ureidoisobutyrate <=> (R)-3-Amino-2-methylpropanoate. (R)-3-Ureidoisobutyrate + H2O <=> (R)-3-Amino-2-methylpropanoate + CO2 + Ammonia (R04666, EC 3.5.1.6). Catalysed by beta-ureidopropionase: HPTD01_1624; beta-ureidopropionase / N-carbamoyl-L-amino-acid hydrolase: HPTD01_1580, HPTD01_1601.

Glyoxylate cycle (module M00012, complete in this genome):
(1) Acetyl-CoA + Oxaloacetate <=> Citrate. Reaction R00351 (HPTD01_94, HPTD01_3742), as in step 1 of module M00009.
(2) Citrate <=> cis-Aconitate. Reaction R01325 (HPTD01_3302, HPTD01_1756), as in step 2 of module M00009.
(3) cis-Aconitate <=> Isocitrate. Reaction R01900 (HPTD01_3302, HPTD01_1756), as in step 2 of module M00009.
(4) Isocitrate <=> Glyoxylate. Isocitrate <=> Succinate + Glyoxylate (R00479, EC 4.1.3.1). Catalysed by isocitrate/methylisocitrate lyase: HPTD01_48.
(5) Acetyl-CoA + Glyoxylate <=> (S)-Malate. (S)-Malate + CoA <=> Acetyl-CoA + H2O + Glyoxylate (R00472, EC 2.3.3.9). Catalysed by malate synthase: HPTD01_1301.
(6) (S)-Malate <=> Oxaloacetate. Reaction R00342 (HPTD01_2415), as in step 10 of module M00009.

Threonine biosynthesis, aspartate => homoserine => threonine (module M00018, complete in this genome):
(1) L-Aspartate <=> 4-Phospho-L-aspartate. Reaction R00480 (HPTD01_415), as in step 1 of module M00016.
(2) 4-Phospho-L-aspartate <=> L-Aspartate 4-semialdehyde. Reaction R02291 (HPTD01_3358), as in step 2 of module M00016.
(3) L-Aspartate 4-semialdehyde <=> L-Homoserine. L-Homoserine + NAD+ <=> L-Aspartate 4-semialdehyde + NADH + H+ (R01773, EC 1.1.1.3). Catalysed by homoserine dehydrogenase: HPTD01_690. Alternatively: L-Homoserine + NADP+ <=> L-Aspartate 4-semialdehyde + NADPH + H+ (R01775, EC 1.1.1.3). Catalysed by homoserine dehydrogenase: HPTD01_690.
(4) L-Homoserine <=> O-Phospho-L-homoserine. ATP + L-Homoserine <=> ADP + O-Phospho-L-homoserine (R01771, EC 2.7.1.39). Catalysed by homoserine kinase type II: HPTD01_1800.
(5) O-Phospho-L-homoserine <=> L-Threonine. O-Phospho-L-homoserine + H2O <=> L-Threonine + Orthophosphate (R01466, EC 4.2.3.1). Catalysed by threonine synthase: HPTD01_689.

Pyrimidine deoxyribonucleotide biosynthesis, UDP => dTTP (module M00938, complete in this genome):
(1) UDP <=> dUDP. Reaction R02018 (HPTD01_1021, HPTD01_2718, HPTD01_2719), as in step 7 of module M00053.
(2) dUDP <=> dUTP. Reaction R02331 (HPTD01_493), as in step 8 of module M00053.
(3) dUTP <=> dUMP. dUTP + H2O <=> dUMP + Diphosphate (R02100, EC 3.6.1.23). Catalysed by dUTP diphosphatase: HPTD01_654.
(4) dUMP <=> dTMP. dUMP + 5,10-Methylenetetrahydrofolate <=> Dihydrofolate + dTMP (R02101, EC 2.1.1.45). Catalysed by thymidylate synthase: HPTD01_2426.
(5) dTMP <=> dTDP. ATP + dTMP <=> ADP + dTDP (R02094, EC 2.7.4.9). Catalysed by dTMP kinase: HPTD01_2706.
(6) dTDP <=> dTTP. ATP + dTDP <=> ADP + dTTP (R02093, EC 2.7.4.6). Catalysed by nucleoside-diphosphate kinase: HPTD01_493.

Adenine ribonucleotide degradation, AMP => Urate (module M00958, complete in this genome):
(1) AMP <=> IMP. Reaction R00181. No gene is listed for this step.
(2) IMP <=> Inosine. IMP + H2O <=> Inosine + Orthophosphate (R01126, EC 3.1.3.5, 3.1.3.-). Catalysed by 5'/3'-nucleotidase: HPTD01_2047; GMP/IMP 5'-nucleotidase: HPTD01_2403.
(3) From the substrate of step 1: AMP <=> Adenosine. AMP + H2O <=> Adenosine + Orthophosphate (R00183, EC 3.1.3.5). Catalysed by 5'/3'-nucleotidase: HPTD01_2047.
(4) Adenosine <=> Inosine. Adenosine + H2O <=> Inosine + Ammonia (R01560, EC 3.5.4.4). Catalysed by purine-nucleoside/S-methyl-5'-thioadenosine phosphorylase / adenosine deaminase: HPTD01_1765.
(5) Inosine <=> Hypoxanthine. Inosine + Orthophosphate <=> Hypoxanthine + alpha-D-Ribose 1-phosphate (R01863, EC 2.4.2.1). Catalysed by purine-nucleoside phosphorylase: HPTD01_229; purine-nucleoside/S-methyl-5'-thioadenosine phosphorylase / adenosine deaminase: HPTD01_1765.
(6) Hypoxanthine <=> Xanthine. Hypoxanthine + NAD+ + H2O <=> Xanthine + NADH + H+ (R01768, EC 1.17.1.4). Catalysed by xanthine dehydrogenase small subunit: HPTD01_3276, HPTD01_811; xanthine dehydrogenase large subunit: HPTD01_3277, HPTD01_812.
(7) Xanthine <=> Urate. Xanthine + NAD+ + H2O <=> Urate + NADH + H+ (R02103, EC 1.17.1.4). Catalysed by xanthine dehydrogenase small subunit: HPTD01_3276, HPTD01_811; xanthine dehydrogenase large subunit: HPTD01_3277, HPTD01_812.

Guanine ribonucleotide biosynthesis, IMP => GDP,GTP (module M00050, complete in this genome):
(1) IMP <=> Xanthosine 5'-phosphate. IMP + NAD+ + H2O <=> Xanthosine 5'-phosphate + NADH + H+ (R01130, EC 1.1.1.205). Catalysed by IMP dehydrogenase: HPTD01_375.
(2) Xanthosine 5'-phosphate <=> GMP. ATP + Xanthosine 5'-phosphate + Ammonia <=> AMP + Diphosphate + GMP (R01230, EC 6.3.5.2). Catalysed by GMP synthase (glutamine-hydrolysing): HPTD01_246, HPTD01_374. Alternatively: ATP + Xanthosine 5'-phosphate + L-Glutamine + H2O <=> AMP + Diphosphate + GMP + L-Glutamate (R01231, EC 6.3.5.2). Catalysed by GMP synthase (glutamine-hydrolysing): HPTD01_246, HPTD01_374.
(3) GMP <=> GDP. ATP + GMP <=> ADP + GDP (R00332, EC 2.7.4.8). Catalysed by guanylate kinase: HPTD01_1215.
(4) GDP <=> GTP. ATP + GDP <=> ADP + GTP (R00330, EC 2.7.4.6). Catalysed by nucleoside-diphosphate kinase: HPTD01_493.

Pyrimidine ribonucleotide biosynthesis, UMP => UDP/UTP,CDP/CTP (module M00052, complete in this genome):
(1) UMP <=> UDP. ATP + UMP <=> ADP + UDP (R00158, EC 2.7.4.22). Catalysed by uridylate kinase: HPTD01_634.
(2) UDP <=> UTP. ATP + UDP <=> ADP + UTP (R00156, EC 2.7.4.6). Catalysed by nucleoside-diphosphate kinase: HPTD01_493.
(3) UTP <=> CTP. ATP + UTP + Ammonia <=> ADP + Orthophosphate + CTP (R00571, EC 6.3.4.2). Catalysed by CTP synthase: HPTD01_425. Alternatively: ATP + UTP + L-Glutamine + H2O <=> ADP + Orthophosphate + CTP + L-Glutamate (R00573, EC 6.3.4.2). Catalysed by CTP synthase: HPTD01_425.
(4) CTP <=> CDP. ATP + CDP <=> ADP + CTP (R00570, EC 2.7.4.6). Catalysed by nucleoside-diphosphate kinase: HPTD01_493.

Ectoine biosynthesis, aspartate => ectoine (module M00033, complete in this genome):
(1) L-Aspartate <=> 4-Phospho-L-aspartate. Reaction R00480 (HPTD01_415), as in step 1 of module M00016.
(2) 4-Phospho-L-aspartate <=> L-Aspartate 4-semialdehyde. Reaction R02291 (HPTD01_3358), as in step 2 of module M00016.
(3) L-Aspartate 4-semialdehyde <=> L-2,4-Diaminobutanoate. L-Glutamate + L-Aspartate 4-semialdehyde <=> 2-Oxoglutarate + L-2,4-Diaminobutanoate (R06977, EC 2.6.1.76). Catalysed by diaminobutyrate-2-oxoglutarate transaminase: HPTD01_3120; L-2,4-diaminobutyrate transaminase: HPTD01_2006.
(4) L-2,4-Diaminobutanoate <=> N(gamma)-Acetyldiaminobutyrate. L-2,4-Diaminobutanoate + Acetyl-CoA <=> N(gamma)-Acetyldiaminobutyrate + CoA (R06978, EC 2.3.1.178). Catalysed by L-2,4-diaminobutyric acid acetyltransferase: HPTD01_3119.
(5) N(gamma)-Acetyldiaminobutyrate <=> Ectoine. N(gamma)-Acetyldiaminobutyrate <=> H2O + Ectoine (R06979, EC 4.2.1.108). Catalysed by L-ectoine synthase: HPTD01_3121.

ADP-LDmanHep biosynthesis, sedoheptulose-7P => ADP-LDmanHep (module M00064, complete in this genome):
(1) Sedoheptulose 7-phosphate <=> D-glycero-beta-D-manno-Heptose 7-phosphate (R05645, EC 5.3.1.28). Catalysed by D-sedoheptulose 7-phosphate isomerase: HPTD01_2654.
(2) D-glycero-beta-D-manno-Heptose 7-phosphate <=> D-glycero-beta-D-manno-Heptose 1,7-bisphosphate. ATP + D-glycero-beta-D-manno-Heptose 7-phosphate <=> ADP + D-glycero-beta-D-manno-Heptose 1,7-bisphosphate (R05646, EC 2.7.1.167). Catalysed by D-beta-D-heptose 7-phosphate kinase / D-beta-D-heptose 1-phosphate adenosyltransferase: HPTD01_1136.
(3) D-glycero-beta-D-manno-Heptose 1,7-bisphosphate <=> D-glycero-beta-D-manno-Heptose 1-phosphate. D-glycero-beta-D-manno-Heptose 1,7-bisphosphate + H2O <=> D-glycero-beta-D-manno-Heptose 1-phosphate + Orthophosphate (R05647, EC 3.1.3.82). Catalysed by D-glycero-D-manno-heptose 1,7-bisphosphate phosphatase: D-glycero-beta-D-manno-heptose-1 (HPTD01_1149).
(4) D-glycero-beta-D-manno-Heptose 1-phosphate <=> ADP-D-glycero-beta-D-manno-heptose. ATP + D-glycero-beta-D-manno-Heptose 1-phosphate <=> Diphosphate + ADP-D-glycero-beta-D-manno-heptose (R05644, EC 2.7.7.70). Catalysed by D-beta-D-heptose 7-phosphate kinase / D-beta-D-heptose 1-phosphate adenosyltransferase: HPTD01_1136.
(5) ADP-D-glycero-beta-D-manno-heptose <=> ADP-L-glycero-beta-D-manno-heptose (R05176, EC 5.1.3.20). Catalysed by ADP-L-glycero-D-manno-heptose 6-epimerase: HPTD01_1145.

NAD biosynthesis, aspartate => quinolinate => NAD (module M00115, complete in this genome):
(1) L-Aspartate <=> Iminoaspartate. L-Aspartate + Oxygen <=> Iminoaspartate + Hydrogen peroxide (R00481, EC 1.4.3.16). Catalysed by L-aspartate oxidase: HPTD01_3732.
(2) Iminoaspartate <=> Quinolinate. Quinolinate + 2 H2O + Orthophosphate <=> Iminoaspartate + Glycerone phosphate (R04292, EC 2.5.1.72). Catalysed by quinolinate synthase: HPTD01_1877.
(3) Quinolinate <=> Nicotinate D-ribonucleotide. Nicotinate D-ribonucleotide + Diphosphate + CO2 <=> Quinolinate + 5-Phospho-alpha-D-ribose 1-diphosphate (R03348, EC 2.4.2.19). Catalysed by nicotinate-nucleotide pyrophosphorylase (carboxylating): HPTD01_1904.
(4) Nicotinate D-ribonucleotide <=> Deamino-NAD+. ATP + Nicotinate D-ribonucleotide <=> Diphosphate + Deamino-NAD+ (R03005, EC 2.7.7.1, 2.7.7.18). Catalysed by nicotinate-nucleotide adenylyltransferase: HPTD01_3431; bifunctional NMN adenylyltransferase/nudix hydrolase: HPTD01_3092.
(5) Deamino-NAD+ <=> NAD+. ATP + Deamino-NAD+ + L-Glutamine + H2O <=> AMP + Diphosphate + NAD+ + L-Glutamate (R00257, EC 6.3.5.1). Catalysed by NAD+ synthase (glutamine-hydrolysing): HPTD01_1761.

Pantothenate biosynthesis, valine/L-aspartate => pantothenate (module M00119, complete in this genome):
(1) L-Valine <=> 3-Methyl-2-oxobutanoic acid. Reaction R01214 (HPTD01_472, HPTD01_566), as in step 5 of module M00019.
(2) 3-Methyl-2-oxobutanoic acid <=> 2-Dehydropantoate. 5,10-Methylenetetrahydrofolate + 3-Methyl-2-oxobutanoic acid + H2O <=> Tetrahydrofolate + 2-Dehydropantoate (R01226, EC 2.1.2.11). Catalysed by 3-methyl-2-oxobutanoate hydroxymethyltransferase: HPTD01_789.
(3) 2-Dehydropantoate <=> (R)-Pantoate. (R)-Pantoate + NADP+ <=> 2-Dehydropantoate + NADPH + H+ (R02472, EC 1.1.1.169). Catalysed by 2-dehydropantoate 2-reductase: HPTD01_2779.
(4) New starting compound: L-Aspartate <=> beta-Alanine. L-Aspartate <=> beta-Alanine + CO2 (R00489, EC 4.1.1.11, 4.1.1.15). Catalysed by aspartate 1-decarboxylase: HPTD01_791; glutamate decarboxylase: HPTD01_1255.
(5) (R)-Pantoate + beta-Alanine <=> Pantothenate. ATP + (R)-Pantoate + beta-Alanine <=> AMP + Diphosphate + Pantothenate (R02473, EC 6.3.2.1). Catalysed by pantoate--beta-alanine ligase: HPTD01_790.

Pentose phosphate pathway, non-oxidative phase, fructose-6P => ribose-5P (module M00007, complete in this genome):
(1) D-Fructose 6-phosphate + D-Glyceraldehyde 3-phosphate <=> D-Erythrose 4-phosphate + D-Xylulose 5-phosphate (R01067, EC 2.2.1.1). Catalysed by transketolase: HPTD01_1100.
(2) D-Erythrose 4-phosphate + D-Fructose 6-phosphate <=> Sedoheptulose 7-phosphate + D-Glyceraldehyde 3-phosphate. Sedoheptulose 7-phosphate + D-Glyceraldehyde 3-phosphate <=> D-Erythrose 4-phosphate + D-Fructose 6-phosphate (R08575, EC 2.2.1.2). Catalysed by transaldolase: HPTD01_3709.
(3) Sedoheptulose 7-phosphate + D-Glyceraldehyde 3-phosphate <=> D-Ribose 5-phosphate + D-Xylulose 5-phosphate (R01641, EC 2.2.1.1). Catalysed by transketolase: HPTD01_1100.
(4) D-Xylulose 5-phosphate <=> D-Ribulose 5-phosphate. D-Ribulose 5-phosphate <=> D-Xylulose 5-phosphate (R01529, EC 5.1.3.1). Catalysed by ribulose-phosphate 3-epimerase: HPTD01_3769.
(5) D-Ribulose 5-phosphate <=> D-Ribose 5-phosphate. D-Ribose 5-phosphate <=> D-Ribulose 5-phosphate (R01056, EC 5.3.1.6). Catalysed by ribose 5-phosphate isomerase A: HPTD01_1134.

Coenzyme A biosynthesis, pantothenate => CoA (module M00120, complete in this genome):
(1) Pantothenate <=> D-4'-Phosphopantothenate. ATP + Pantothenate <=> ADP + D-4'-Phosphopantothenate (R03018, EC 2.7.1.33). Catalysed by type III pantothenate kinase: HPTD01_987.
(2) D-4'-Phosphopantothenate <=> (R)-4'-Phosphopantothenoyl-L-cysteine. CTP + D-4'-Phosphopantothenate + L-Cysteine <=> CMP + Diphosphate + (R)-4'-Phosphopantothenoyl-L-cysteine (R04231, EC 6.3.2.5). Catalysed by phosphopantothenoylcysteine decarboxylase / phosphopantothenate---cysteine ligase: HPTD01_653.
(3) (R)-4'-Phosphopantothenoyl-L-cysteine <=> Pantetheine 4'-phosphate. (R)-4'-Phosphopantothenoyl-L-cysteine <=> Pantetheine 4'-phosphate + CO2 (R03269, EC 4.1.1.36). Catalysed by phosphopantothenoylcysteine decarboxylase / phosphopantothenate---cysteine ligase: HPTD01_653.
(4) Pantetheine 4'-phosphate <=> Dephospho-CoA. ATP + Pantetheine 4'-phosphate <=> Diphosphate + Dephospho-CoA (R03035, EC 2.7.7.3). Catalysed by pantetheine-phosphate adenylyltransferase: HPTD01_1828.
(5) Dephospho-CoA <=> CoA. ATP + Dephospho-CoA <=> ADP + CoA (R00130, EC 2.7.1.24). Catalysed by dephospho-CoA kinase: HPTD01_2982.

Biotin biosynthesis, pimeloyl-ACP/CoA => biotin (module M00123, complete in this genome):
(1) Pimeloyl-[acyl-carrier protein] <=> 8-Amino-7-oxononanoate. Pimeloyl-[acyl-carrier protein] + L-Alanine <=> 8-Amino-7-oxononanoate + Acyl-carrier protein + CO2 (R10124, EC 2.3.1.47). Catalysed by 8-amino-7-oxononanoate synthase: HPTD01_531.
(2) New starting compound: Pimeloyl-CoA <=> 8-Amino-7-oxononanoate. Pimeloyl-CoA + L-Alanine <=> 8-Amino-7-oxononanoate + CoA + CO2 (R03210, EC 2.3.1.47). Catalysed by 8-amino-7-oxononanoate synthase: HPTD01_531.
(3) 8-Amino-7-oxononanoate <=> 7,8-Diaminononanoate. S-Adenosyl-L-methionine + 8-Amino-7-oxononanoate <=> S-Adenosyl-4-methylthio-2-oxobutanoate + 7,8-Diaminononanoate (R03231, EC 2.6.1.62). Catalysed by adenosylmethionine---8-amino-7-oxononanoate aminotransferase: HPTD01_535.
(4) 7,8-Diaminononanoate <=> Dethiobiotin. ATP + 7,8-Diaminononanoate + CO2 <=> ADP + Orthophosphate + Dethiobiotin (R03182, EC 6.3.3.3). Catalysed by dethiobiotin synthetase: HPTD01_534.
(5) Dethiobiotin <=> Biotin. Dethiobiotin + Sulfur donor + 2 S-Adenosyl-L-methionine + 2 e- + 2 H+ <=> Biotin + 2 L-Methionine + 2 5'-Deoxyadenosine (R01078, EC 2.8.1.6). Catalysed by biotin synthase: HPTD01_530.

Molybdenum cofactor biosynthesis, GTP => molybdenum cofactor (module M00880, complete in this genome):
(1) GTP <=> (8S)-3',8-Cyclo-7,8-dihydroguanosine 5'-triphosphate. GTP + S-Adenosyl-L-methionine + Reduced acceptor <=> (8S)-3',8-Cyclo-7,8-dihydroguanosine 5'-triphosphate + 5'-Deoxyadenosine + L-Methionine + Acceptor (R09394, EC 4.1.99.22). Catalysed by GTP 3',8-cyclase: HPTD01_1629, HPTD01_2874.
(2) (8S)-3',8-Cyclo-7,8-dihydroguanosine 5'-triphosphate <=> Precursor Z. (8S)-3',8-Cyclo-7,8-dihydroguanosine 5'-triphosphate + H2O <=> Precursor Z + Diphosphate (R11372, EC 4.6.1.17). Catalysed by cyclic pyranopterin monophosphate synthase: HPTD01_3316.
(3) Precursor Z <=> Molybdopterin. Precursor Z + 2 Thiocarboxy-[sulfur-carrier protein] <=> Molybdopterin + 2 Sulfur-carrier protein (R09395, EC 2.8.1.12). Catalysed by molybdopterin synthase catalytic subunit: HPTD01_3315.
(4) Molybdopterin <=> Adenylated molybdopterin. ATP + Molybdopterin <=> Diphosphate + Adenylated molybdopterin (R09726, EC 2.7.7.75). Catalysed by molybdopterin adenylyltransferase: HPTD01_1642, HPTD01_2872.
(5) Adenylated molybdopterin <=> Molybdoenzyme molybdenum cofactor. Adenylated molybdopterin + Molybdate <=> Molybdoenzyme molybdenum cofactor + AMP + H2O (R09735, EC 2.10.1.1). Catalysed by molybdopterin molybdotransferase: HPTD01_1630, HPTD01_1643, HPTD01_2873.

GABA (gamma-Aminobutyrate) shunt (module M00027, complete in this genome):
(1) L-Glutamate <=> 4-Aminobutanoate. L-Glutamate <=> 4-Aminobutanoate + CO2 (R00261, EC 4.1.1.15). Catalysed by glutamate decarboxylase: HPTD01_1255.
(2) 4-Aminobutanoate <=> Succinate semialdehyde. 4-Aminobutanoate + 2-Oxoglutarate <=> Succinate semialdehyde + L-Glutamate (R01648, EC 2.6.1.19). Catalysed by 4-aminobutyrate aminotransferase / (S)-3-amino-2-methylpropionate transaminase / 5-aminovalerate transaminase: HPTD01_1598, HPTD01_443; 5-aminovalerate/4-aminobutyrate aminotransferase: HPTD01_2521.
(3) Succinate semialdehyde <=> Succinate. Succinate semialdehyde + NAD+ + H2O <=> Succinate + NADH + H+ (R00713, EC 1.2.1.16). Catalysed by succinate-semialdehyde dehydrogenase / glutarate-semialdehyde dehydrogenase: HPTD01_1597, HPTD01_2156, HPTD01_2520, HPTD01_2890, HPTD01_2928. Alternatively: Succinate semialdehyde + NADP+ + H2O <=> Succinate + NADPH + H+ (R00714, EC 1.2.1.16, 1.2.1.79). Catalysed by succinate-semialdehyde dehydrogenase / glutarate-semialdehyde dehydrogenase: HPTD01_1597, HPTD01_2156, HPTD01_2520, HPTD01_2890, HPTD01_2928.

Adenine ribonucleotide biosynthesis, IMP => ADP,ATP (module M00049, complete in this genome):
(1) IMP <=> N6-(1,2-Dicarboxyethyl)-AMP. GTP + IMP + L-Aspartate <=> GDP + Orthophosphate + N6-(1,2-Dicarboxyethyl)-AMP (R01135, EC 6.3.4.4). Catalysed by adenylosuccinate synthase: HPTD01_2597.
(2) N6-(1,2-Dicarboxyethyl)-AMP <=> AMP. N6-(1,2-Dicarboxyethyl)-AMP <=> Fumarate + AMP (R01083, EC 4.3.2.2). Catalysed by adenylosuccinate lyase: HPTD01_45.
(3) AMP <=> ADP. ATP + AMP <=> 2 ADP (R00127, EC 2.7.4.3). Catalysed by adenylate kinase: HPTD01_1909.
(4) ADP <=> ATP. ATP + NDP <=> ADP + Nucleoside triphosphate (R00331, EC 2.7.4.6). Catalysed by nucleoside-diphosphate kinase: HPTD01_493.

Polyamine biosynthesis, arginine => agmatine => putrescine => spermidine (module M00133, complete in this genome):
(1) L-Arginine <=> Agmatine. L-Arginine <=> Agmatine + CO2 (R00566, EC 4.1.1.19). Catalysed by arginine decarboxylase: HPTD01_1799.
(2) Agmatine <=> Putrescine. Agmatine + H2O <=> Putrescine + Urea (R01157, EC 3.5.3.11). Catalysed by agmatinase: HPTD01_1500.
(3) New starting compound: S-Adenosyl-L-methionine <=> S-Adenosylmethioninamine. S-Adenosyl-L-methionine + H+ <=> S-Adenosylmethioninamine + CO2 (R00178, EC 4.1.1.50). Catalysed by S-adenosylmethionine decarboxylase: HPTD01_2054.
(4) S-Adenosylmethioninamine + Putrescine <=> Spermidine. S-Adenosylmethioninamine + Putrescine <=> 5'-Methylthioadenosine + Spermidine (R01920, EC 2.5.1.16). Catalysed by spermidine synthase: HPTD01_1329.

CMP-KDO biosynthesis, ribulose-5P => CMP-KDO (module M00063, complete in this genome):
(1) D-Ribulose 5-phosphate <=> D-Arabinose 5-phosphate. D-Arabinose 5-phosphate <=> D-Ribulose 5-phosphate (R01530, EC 5.3.1.13). Catalysed by arabinose-5-phosphate isomerase: HPTD01_2631.
(2) D-Arabinose 5-phosphate <=> 3-Deoxy-D-manno-octulosonate 8-phosphate. 3-Deoxy-D-manno-octulosonate 8-phosphate + Orthophosphate <=> Phosphoenolpyruvate + D-Arabinose 5-phosphate + H2O (R03254, EC 2.5.1.55). Catalysed by 2-dehydro-3-deoxyphosphooctonate aldolase (KDO 8-P synthase): HPTD01_424.
(3) 3-Deoxy-D-manno-octulosonate 8-phosphate <=> 3-Deoxy-D-manno-octulosonate. 3-Deoxy-D-manno-octulosonate 8-phosphate + H2O <=> 3-Deoxy-D-manno-octulosonate + Orthophosphate (R03350, EC 3.1.3.45). Catalysed by 3-deoxy-D-manno-octulosonate 8-phosphate phosphatase (KDO 8-P phosphatase): HPTD01_2630.
(4) 3-Deoxy-D-manno-octulosonate <=> CMP-3-deoxy-D-manno-octulosonate. CTP + 3-Deoxy-D-manno-octulosonate <=> Diphosphate + CMP-3-deoxy-D-manno-octulosonate (R03351, EC 2.7.7.38). Catalysed by 3-deoxy-manno-octulosonate cytidylyltransferase (CMP-KDO synthetase): HPTD01_2688.

Histidine degradation, histidine => N-formiminoglutamate => glutamate (module M00045, complete in this genome):
(1) L-Histidine <=> Urocanate. L-Histidine <=> Urocanate + Ammonia (R01168, EC 4.3.1.3). Catalysed by histidine ammonia-lyase: HPTD01_2529.
(2) Urocanate <=> 4-Imidazolone-5-propanoate. 4-Imidazolone-5-propanoate <=> Urocanate + H2O (R02914, EC 4.2.1.49). Catalysed by urocanate hydratase: HPTD01_2530.
(3) 4-Imidazolone-5-propanoate <=> N-Formimino-L-glutamate. 4-Imidazolone-5-propanoate + H2O <=> N-Formimino-L-glutamate (R02288, EC 3.5.2.7). Catalysed by imidazolonepropionase: HPTD01_2532.
(4) N-Formimino-L-glutamate <=> N-Formyl-L-glutamate. Reaction R02286. No gene is listed for this step.
(5) N-Formyl-L-glutamate <=> L-Glutamate. Reaction R00525. No gene is listed for this step.
* Alternative to steps 4-5: N-Formimino-L-glutamate <=> L-Glutamate. N-Formimino-L-glutamate + H2O <=> L-Glutamate + Formamide (R02285, EC 3.5.3.8). Catalysed by formiminoglutamase: HPTD01_2531.

Entner-Doudoroff pathway, glucose-6P => glyceraldehyde-3P + pyruvate (module M00008, complete in this genome):
(1) beta-D-Glucose 6-phosphate <=> D-Glucono-1,5-lactone 6-phosphate. beta-D-Glucose 6-phosphate + NADP+ <=> D-Glucono-1,5-lactone 6-phosphate + NADPH + H+ (R02736, EC 1.1.1.363, 1.1.1.49). Catalysed by glucose-6-phosphate 1-dehydrogenase: HPTD01_3555.
(2) D-Glucono-1,5-lactone 6-phosphate <=> 6-Phospho-D-gluconate. D-Glucono-1,5-lactone 6-phosphate + H2O <=> 6-Phospho-D-gluconate (R02035, EC 3.1.1.31). Catalysed by 6-phosphogluconolactonase: HPTD01_3554.
(3) 6-Phospho-D-gluconate <=> 2-Dehydro-3-deoxy-6-phospho-D-gluconate. 6-Phospho-D-gluconate <=> 2-Dehydro-3-deoxy-6-phospho-D-gluconate + H2O (R02036, EC 4.2.1.12). Catalysed by phosphogluconate dehydratase: HPTD01_3548.
(4) 2-Dehydro-3-deoxy-6-phospho-D-gluconate <=> D-Glyceraldehyde 3-phosphate + Pyruvate (R05605, EC 4.1.2.14). Catalysed by 2-dehydro-3-deoxyphosphogluconate aldolase / (4S)-4-hydroxy-2-oxoglutarate aldolase: HPTD01_3553.

Glycine cleavage system (module M00621, complete in this genome):
(1) Glycine + Lipoylprotein <=> [Protein]-S8-aminomethyldihydrolipoyllysine + CO2 (R03425, EC 1.4.4.2). Catalysed by glycine cleavage system P protein (glycine dehydrogenase): HPTD01_3061.
(2) [Protein]-S8-aminomethyldihydrolipoyllysine + Tetrahydrofolate <=> Dihydrolipoylprotein + 5,10-Methylenetetrahydrofolate + Ammonia (R04125, EC 2.1.2.10). Catalysed by glycine cleavage system T protein (aminomethyltransferase): HPTD01_3064.
(3) Dihydrolipoylprotein <=> Lipoylprotein. Dihydrolipoylprotein + NAD+ <=> Lipoylprotein + NADH + H+ (R03815, EC 1.8.1.4). Catalysed by dihydrolipoyl dehydrogenase: HPTD01_87.
